jasmonoyl-L-isoleucine inactivation in an organism or community that the file does not name
Subsystem of metaCycRxns (SysBioChalmers/RAVEN), a genome-scale metabolic model of an organism or community that the file does not name. It holds 6 reactions.

- (+)-7-epi-jasmonoyl-L-isoleucine + O2 + Red-NADPH-Hemoprotein-Reductases => (+)-7-epi-12-hydroxyjasmonoyl-L-isoleucine + Flavin + H2O. RXN-12421 (EC 1.14.14.48), no gene assigned. PMID 21576464.
- (+)-7-epi-12-hydroxyjasmonoyl-L-isoleucine + H2O => (+)-12-hydroxy-7-isojasmonate + L-Isoleucine. RXN-18481 (EC 3.5.1.127), no gene assigned.
- (+)-12-hydroxy-7-isojasmonate + UDP-glucose => cis-tuberonic acid glucoside + H+ + UDP. RXN-18482, no gene assigned. PMID 19233441.
- (+)-12-hydroxy-7-isojasmonate + 3-phosphoadenylylsulfate => Adenosine 3-5-bisphosphate + cis-12-sulfojasmonate + H+. RXN-10451 (EC 2.8.2.39), no gene assigned. PMID 12637544.
- (+)-7-epi-12-hydroxyjasmonoyl-L-isoleucine + O2 + Red-NADPH-Hemoprotein-Reductases => (+)-7-epi-12-oxojasmonoyl-L-isoleucine + Flavin + 2 H2O. RXN-18479, no gene assigned. PMID 21576464.
- (+)-7-epi-12-oxojasmonoyl-L-isoleucine + O2 + Red-NADPH-Hemoprotein-Reductases => (+)-7-epi-12-hydroxy-12-oxojasmonoyl-L-isoleucine + Flavin + H+ + H2O. RXN-18480, no gene assigned. PMID 21576464.